ModelinRefCondition_dgdg183_9_12_15_c (bgoli/cbmpy-dev): Folate Metabolism
Organism: an organism or community that the file does not name
12 reactions.
The model file names no subsystems; reactions are grouped by the subsystem or pathway that their identifiers have in BiGG, VMH, KEGG or MetaCyc, so a group may be only a fragment of its pathway.

1. 2-amino-4-hydroxy-6-hydroxymethyldihydropteridine diphosphokinase (HPPK)
   ATP + 2-Amino-4-hydroxy-6-hydroxymethyl-7,8-dihydropteridine => H+ + AMP + 2-Amino-4-hydroxy-6-hydroxymethyl-7,8-dihydropteridine diphosphate  (cytosol)

2. dihydropteroate synthase (FOLD3), EC 2.5.1.15
   2-Amino-4-hydroxy-6-hydroxymethyl-7,8-dihydropteridine diphosphate + 4-Aminobenzoate => Diphosphate + Dihydropteroate  (cytosol)

3. aminomethyltransferase (FOMETR)
   H+ + 5-Formyltetrahydrofolate <=> H2O + 5,10-Methenyltetrahydrofolate  (cytosol)

4. methenyltetrahydrofolate cyclohydrolase (MTHFC), EC 1.5.1.15, 3.5.4.9
   H2O + 5,10-Methenyltetrahydrofolate <=> H+ + 10-Formyltetrahydrofolate  (cytosol)

5. formyltetrahydrofolate deformylase (FTHFD), EC 3.5.1.10
   H2O + 10-Formyltetrahydrofolate => H+ + 5,6,7,8-Tetrahydrofolate + Formate  (cytosol)

6. formate-tetrahydrofolate ligase (FTHFLi), EC 6.3.4.3
   ATP + 5,6,7,8-Tetrahydrofolate + Formate => ADP + Phosphate + 10-Formyltetrahydrofolate  (cytosol)

7. Glycine Cleavage System (GLYCL), EC 1.4.4.2, 1.8.1.4, 2.1.2.10
   NAD+ + 5,6,7,8-Tetrahydrofolate + Glycine => NADH + CO2 + Ammonium + 5,10-Methylenetetrahydrofolate  (cytosol)

8. 5,10-methylenetetrahydrofolate reductase (NADH) (MTHFR2), EC 1.5.1.20
   2 H+ + NADH + 5,10-Methylenetetrahydrofolate => NAD+ + 5-Methyltetrahydrofolate  (cytosol)

9. methylenetetrahydrofolate dehydrogenase (NADP) (MTHFD), EC 1.5.1.5
   NADP+ + 5,10-Methylenetetrahydrofolate => NADPH + 5,10-Methenyltetrahydrofolate  (cytosol)

10. methylenetetrahydrofolate dehydrogenase (NAD) (MTHFD2i), EC 1.5.1.15
   NAD+ + 5,10-Methylenetetrahydrofolate => NADH + 5,10-Methenyltetrahydrofolate  (cytosol)

11. Tetrahydrofolate_L-glutamate gamma-ligase (ADP-forming) (THFGLUS), EC 6.3.2.17
   ATP + L-Glutamate + 5,6,7,8-Tetrahydrofolate <=> ADP + H+ + Phosphate + Tetrahydrofolyl-[Glu](2)  (cytosol)

12. Glycolaldehyde dehydrogenase (GCALDD), EC 1.2.1.21
   NAD+ + H2O + Glycolaldehyde => 2 H+ + NADH + Glycolate  (cytosol)